Roseibacterium-elongatum (paromita98/RECONSTRUCTION-OF-GENOME-SCALE-METABOLIC-MODEL): formate assimilation into 5,10-methylenetetrahydrofolate
Organism: Roseicyclus elongatus
3 reactions and 2 genes.

1. Formate:tetrahydrofolate ligase (ADP-forming), EC 6.3.4.3
   ATP + Formate + Tetrahydrofolate -> Phosphate + ADP + 10-Formyltetrahydrofolate  (cytosol)
   Genes: NZ_CP004372_1_1804730_1806391
   KEGG R00943; MetaNetX MNXR99672

2. 5,10-Methenyltetrahydrofolate 5-hydrolase(decyclizing), EC 3.5.4.9
   H2O + 5-10-Methenyltetrahydrofolate <-> H+ + 10-Formyltetrahydrofolate  (cytosol)
   Genes: NZ_CP004372_1_3436709_3435984
   KEGG R01655; MetaNetX MNXR101748

3. 5,10-methylenetetrahydrofolate:NADP+ oxidoreductase, EC 1.5.1.5
   NADP + 5-10-Methylenetetrahydrofolate <-> NADPH + 5-10-Methenyltetrahydrofolate  (cytosol)
   Genes: NZ_CP004372_1_3436709_3435984
   KEGG R01220; MetaNetX MNXR101749

Genes: NZ_CP004372_1_1804730_1806391, NZ_CP004372_1_3436709_3435984